MetaCyc:Calvin-Benson-Bassham cycle in an organism or community that the file does not name
Subsystem of Model Exported from COBRA Toolbox (emilpaulitz/PCM), a genome-scale metabolic model of an organism or community that the file does not name. It holds 11 reactions and 23 genes.

reaction | equation | compartment | EC | gene rule | PMID
D-Fructose-1,6-bisphosphate 1-phosphohydrolase | H2O, water + Fructose 1,6-bisphosphate => Orthophosphate + 2 H+, proton + D-Fructose 6-phosphate | chloroplast | 3.1.3.11 | ATZin9_3G49350 | -
D-glyceraldehyde-3-phosphate:NADP+ oxidoreductase (phosphorylating) | NADPH + H+, proton + 3-Phospho-D-glyceroyl phosphate => NADP+ + Orthophosphate + Glyceraldehyde 3-phosphate | chloroplast | 1.2.1.13, 1.2.1.59 | ATZin9_3G35540 or (ATZin9_1G21780 and ATZin9_1G41650) or (ATZin9_1G21780 and ATZin9_3G35540) or (ATZin9_1G41650 and ATZin9_3G35540) | -
D-glyceraldehyde-3-phosphate aldose-ketose-isomerase | Glyceraldehyde 3-phosphate <=> glycerone phosphate | chloroplast | 5.3.1.1 | ATZin9_2G22250 | -
D-fructose-1,6-bisphosphate D-glyceraldehyde-3-phosphate-lyase (glycerone-phosphate-forming) | Fructose 1,6-bisphosphate <=> 4 H+, proton + glycerone phosphate + Glyceraldehyde 3-phosphate | chloroplast | 4.1.2.13 | ATZin9_2G11410 or ATZin9_2G22430 or ATZin9_4G46240 | -
D-Fructose 6-phosphate:D-glyceraldehyde-3-phosphate glycolaldehyde transferase | D-Fructose 6-phosphate + Glyceraldehyde 3-phosphate <=> 2 H+, proton + Xylulose 5-phosphate + Erythrose 4-phosphate | chloroplast | 2.2.1.1 | ATZin9_2G45360 or ATZin9_3G55680 | -
D-Ribulose-5-phosphate 3-epimerase | Ribulose 5-phosphate <=> Xylulose 5-phosphate | chloroplast | 5.1.3.1 | ATZin9_5G59600 | -
sedoheptulose 1,7-bisphosphate D-glyceraldehyde-3-phosphate-lyase | Sedoheptulose 1,7-bisphosphate <=> glycerone phosphate + Erythrose 4-phosphate | chloroplast | 4.1.2.13 | ATZin9_2G11410 or ATZin9_2G22430 or ATZin9_4G46240 | -
Sedoheptulose 1,7-bisphosphate 1-phosphohydrolase | H2O, water + Sedoheptulose 1,7-bisphosphate => Orthophosphate + Sedoheptulose 7-phosphate | chloroplast | 3.1.3.11, 3.1.3.37 | ATZin9_3G51050 | -
Ru5P kinase | Adenosine 5-triphosphate + Ribulose 5-phosphate => Adenosine 5-diphosphate + H+, proton + Ribulose 1,5-bisphosphate | chloroplast | 2.7.1.19 | ATZin9_1G38410 | -
ATP:3-phospho-D-glycerate 1-phosphotransferase | Adenosine 5-triphosphate + 3-Phosphoglycerate <=> Adenosine 5-diphosphate + 3-Phospho-D-glyceroyl phosphate | chloroplast | 2.7.2.3 | ATZin9_1G50370 or ATZin9_3G21600 | -
RuBisCO | H2O, water + CO2, carbon dioxide + Ribulose 1,5-bisphosphate => 2 H+, proton + 2 3-Phosphoglycerate + rubisco carboxylation/oxygenation constraint | chloroplast | 4.1.1.39 | (ATZin9_CG10280 and ATZin9_1G59370) or (ATZin9_CG10500 and ATZin9_1G59370) or (ATZin9_CG10620 and ATZin9_1G59370) or (ATZin9_CG10680 and ATZin9_1G59370) or (ATZin9_CG10750 and ATZin9_1G59370) or (ATZin9_CG10280 and ATZin9_5G37640) or (ATZin9_CG10280 and ATZin9_5G37650) or (ATZin9_CG10500 and ATZin9_5G37640) or (ATZin9_CG10500 and ATZin9_5G37650) or (ATZin9_CG10620 and ATZin9_5G37640) or (ATZin9_CG10620 and ATZin9_5G37650) or (ATZin9_CG10680 and ATZin9_5G37640) or (ATZin9_CG10680 and ATZin9_5G37650) or (ATZin9_CG10750 and ATZin9_5G37640) or (ATZin9_CG10750 and ATZin9_5G37650) | -